Cardiolipin Biosynthesis CL(i-13:0/i-16:0/18:2(9Z,11Z)/i-13:0) (SMP0058194, PW059119)

Organism: Homo sapiens
Category: Metabolite Pathway / Disease

Description
Cardiolipin (CL) is an important component of the inner mitochondrial membrane where it constitutes about 20% of the total lipid composition. It is essential for the optimal function of numerous enzymes that are involved in mitochondrial energy metabolism. (Wikipedia) Cardiolipin biosynthesis occurs mainly in the mitochondria, but there also exists an alternative synthesis route for CDP-diacylglycerol that takes place in the endoplasmic reticulum. This second route may supplement this pathway. All membrane-localized enzymes are coloured dark green in the image. First, dihydroxyacetone phosphate (or glycerone phosphate) from glycolysis is used by the cytosolic enzyme glycerol-3-phosphate dehydrogenase [NAD(+)] to synthesize sn-glycerol 3-phosphate. Second, the mitochondrial outer membrane enzyme glycerol-3-phosphate acyltransferase esterifies an acyl-group to the sn-1 position of sn-glycerol 3-phosphate to form 1-acyl-sn-glycerol 3-phosphate (lysophosphatidic acid or LPA). Third, the enzyme 1-acyl-sn-glycerol-3-phosphate acyltransferase converts LPA into phosphatidic acid (PA or 1,2-diacyl-sn-glycerol 3-phosphate) by esterifying an acyl-group to the sn-2 position of the glycerol backbone. PA is then transferred to the inner mitochondrial membrane to continue cardiolipin synthesis. Fourth, magnesium-dependent phosphatidate cytidylyltransferase catalyzes the conversion of PA into CDP-diacylglycerol. Fifth, CDP-diacylglycerol--glycerol-3-phosphate 3-phosphatidyltransferase synthesizes phosphatidylglycerophosphate (PGP). Sixth, phosphatidylglycerophosphatase and protein-tyrosine phosphatase dephosphorylates PGP to form phosphatidylglycerol (PG). Last, cardiolipin synthase catalyzes the synthesis of cardiolipin by transferring a phosphatidyl group from a second CDP-diacylglycerol to PG. It requires a divalent metal cation cofactor. Newly synthesized cardiolipins undergo remodeling, a process carried out by the enzyme tafazzin. A mutated tafazzin gene disrupts this post-synthetic remodeling and causes Barth syndrome (BTHS), an X-linked human disease (PMID: 16973164). BTHS patients seem to lack acyl specificity and consequently, many potential cardiolipin species can exist (PMID: 16226238).

Reactions
1. NADH + Dihydroxyacetone phosphate + Hydrogen Ion => NAD + Glycerol 3-phosphate; enzyme: Glycerol-3-phosphate dehydrogenase [NAD(+)], cytoplasmic (GPD1)
2. Isotridecanoyl-CoA + Glycerol 3-phosphate => Coenzyme A + LPA(i-13:0/0:0); enzyme: Glycerol-3-phosphate acyltransferase 1, mitochondrial (GPAM)
3. LPA(i-13:0/0:0) + Isohexadecanoyl-CoA => Coenzyme A + PA(i-13:0/i-16:0); enzyme: 1-acyl-sn-glycerol-3-phosphate acyltransferase epsilon (AGPAT5)
4. PA(i-13:0/i-16:0) + Cytidine triphosphate => CDP-DG(i-13:0/i-16:0) + Pyrophosphate; enzyme: Phosphatidate cytidylyltransferase 2 (CDS2); EC 2.7.7.41
5. CDP-DG(i-13:0/i-16:0) + Glycerol 3-phosphate => Cytidine monophosphate + PGP(i-13:0/i-16:0); enzyme: CDP-diacylglycerol--glycerol-3-phosphate 3-phosphatidyltransferase, mitochondrial (PGS1); EC 2.7.8.5
6. Water + PGP(i-13:0/i-16:0) => PG(i-13:0/i-16:0) + Phosphate; enzyme: Phosphatidylglycerophosphatase and protein-tyrosine phosphatase 1 (PTPMT1)
7. PG(i-13:0/i-16:0) + CDP-DG(18:2(9Z,11Z)/i-13:0) => CL(i-13:0/i-16:0/18:2(9Z,11Z)/i-13:0) + Cytidine monophosphate; enzyme: Cardiolipin synthase (CRLS1)

Linked pathways
Glycolysis via Dihydroxyacetone phosphate

Proteins
Phosphatidate cytidylyltransferase 2 (CDS2, O95674); Cardiolipin synthase (CRLS1, Q9UJA2); CDP-diacylglycerol--glycerol-3-phosphate 3-phosphatidyltransferase, mitochondrial (PGS1, Q32NB8); Glycerol-3-phosphate acyltransferase 1, mitochondrial (GPAM, Q9HCL2); Glycerol-3-phosphate dehydrogenase [NAD(+)], cytoplasmic (GPD1, P21695); Phosphatidylglycerophosphatase and protein-tyrosine phosphatase 1 (PTPMT1, Q8WUK0); 1-acyl-sn-glycerol-3-phosphate acyltransferase epsilon (AGPAT5, Q9NUQ2)

Metabolites
CDP-DG(18:2(9Z,11Z)/i-13:0); CDP-DG(i-13:0/i-16:0); CL(i-13:0/i-16:0/18:2(9Z,11Z)/i-13:0); Coenzyme A; Cytidine monophosphate; Cytidine triphosphate; Dihydroxyacetone phosphate; Glycerol 3-phosphate; Hydrogen Ion; Isohexadecanoyl-CoA; Isotridecanoyl-CoA; LPA(i-13:0/0:0); NAD; NADH; PA(i-13:0/i-16:0); PG(i-13:0/i-16:0); PGP(i-13:0/i-16:0); Phosphate; Pyrophosphate; Water

References
PMID 16678169, PMID 21173190, PMID 22409430, PMID 18238778, PMID 16460752, PMID 24549054, PMID 7772607, PMID 14702039, PMID 17974005